KBase model GCF_000222485.1: Peptidoglycan biosynthesis
Organism: Cyclobacterium marinum DSM 745
5 reactions and 3 genes.
The model file names no subsystems; reactions are grouped by the subsystem or pathway that their identifiers have in BiGG, VMH, KEGG or MetaCyc, so a group may be only a fragment of its pathway.

1. Undecaprenyl-diphosphate phosphohydrolase (rxn03901_c0), EC 3.6.1.27
   H2O + Bactoprenyl diphosphate => Phosphate + 2 H+ + Undecaprenylphosphate  (cytosol)
   Genes: CYCMA_RS24040

2. UDPMurAc(oyl-L-Ala-D-gamma-Glu-L-Lys-D-Ala-D-Ala):undecaprenyl-phosphate phospho-N-acetylmuramoyl-pentapeptide-transferase (rxn03903_c0), EC 2.7.8.13
   Undecaprenylphosphate + UDPMurAc(oyl-L-Ala-D-gamma-Glu-L-Lys-D-Ala-D-Ala) <=> UMP + MurAc(oyl-L-Ala-D-gamma-Glu-L-Lys-D-Ala-D-Ala)-diphospho- undecaprenol  (cytosol)
   Genes: CYCMA_RS13510

3. UDP-N-acetylmuramoyl-L-alanyl-gamma-D-glutamyl-meso-2,6-diaminopimeloyl-D-alanyl-D-alanine:undecaprenyl-phosphate phospho-N-acetylmuramoyl-pentapeptide-transferase (rxn03904_c0), EC 2.7.8.13
   Undecaprenylphosphate + UDP-N-acetylmuramoyl-L-alanyl-D-glutamyl-6-carboxy-L-lysyl-D-alanyl- D-alanine <=> UMP + Undecaprenyl-diphospho-N-acetylmuramoyl-L-alanyl-D-glutamyl-meso-2-6-diaminopimeloyl-D-alanyl-D-alanine  (cytosol)
   Genes: CYCMA_RS13510

4. UDP-N-acetyl-D-glucosamine:undecaprenyl-diphospho-N-acetylmuramoyl-L-alanyl-gamma-D-glutamyl-meso-2,6-diaminopimeloyl-D-alanyl-D-alanine 4-beta-N-acetylglucosaminlytransferase (rxn03408_c0), EC 2.4.1.227
   UDP-N-acetylglucosamine + Undecaprenyl-diphospho-N-acetylmuramoyl-L-alanyl-D-glutamyl-meso-2-6-diaminopimeloyl-D-alanyl-D-alanine <=> UDP + Undecaprenyl-diphospho-N-acetylmuramoyl--N-acetylglucosamine-L-ala-D-glu-meso-2-6-diaminopimeloyl-D-ala-D-ala  (cytosol)
   Genes: CYCMA_RS13495

5. UDP-N-acetyl-D-glucosamine:N-acetyl-alpha-D-muramyl(oyl-L-Ala-gamma-D-Glu-L-Lys-D-Ala-D-Ala)-diphosphoundecaprenol 4-beta-N-acetylglucosaminlytransferase (rxn03933_c0), EC 2.4.1.227
   UDP-N-acetylglucosamine + MurAc(oyl-L-Ala-D-gamma-Glu-L-Lys-D-Ala-D-Ala)-diphospho- undecaprenol <=> UDP + Undecaprenyl-diphospho-N-acetylmuramoyl-(N-acetylglucosamine)-L-alanyl-gamma-D-glutamyl-L-lysyl-D-alanyl-D-alanine  (cytosol)
   Genes: CYCMA_RS13495